Pathway: Biosynthesis of unsaturated fatty acids - Shewanella baltica OS223
KEGG pathway sbp01040
Organism: Shewanella baltica OS223 (Prokaryotes > Bacteria > other Gammaproteobacteria > Shewanella)
Genes are placed on KEGG's reference pathway by orthology. The organism may not use every step.
Class: Metabolism > Lipid metabolism

Reactions
- Palmitoyl-CoA => Hexadecanoic acid. Palmitoyl-CoA + H2O <=> CoA + Hexadecanoic acid (R01274, EC 3.1.2.2, 3.1.2.20, 3.1.2.-). Catalysed by acyl-CoA thioesterase I: Sbal223_1678; acyl-CoA thioesterase II: Sbal223_1540.
- Stearoyl-CoA => Oleoyl-CoA. Stearoyl-CoA + 2 Ferrocytochrome b5 + Oxygen + 2 H+ <=> Oleoyl-CoA + 2 Ferricytochrome b5 + 2 H2O (R02222, EC 1.14.19.1). Catalysed by stearoyl-CoA desaturase (Delta-9 desaturase): Sbal223_4079.
- Palmitoyl-CoA => Palmitoleoyl-CoA. Palmitoyl-CoA + 2 Ferrocytochrome b5 + Oxygen + 2 H+ <=> Palmitoleoyl-CoA + 2 Ferricytochrome b5 + 2 H2O (R12173, EC 1.14.19.1). Catalysed by stearoyl-CoA desaturase (Delta-9 desaturase): Sbal223_4079.
